One subsystem of SRR9206099.asm1 (Gibbons-Lab/2021_microbiome_course_data), a genome-scale metabolic model of an organism or community that the file does not name: 26 reactions and 13 genes.
The model file names no subsystems; reactions are grouped by the subsystem or pathway that their identifiers have in BiGG, VMH, KEGG or MetaCyc, so a group may be only a fragment of its pathway.

- L-alanine-L-glutamate + H2O → L-Alanine + L-Glutamate in the cytosol. L-alanyl-gamma-L-glutamate peptidase (EC 3.4.13.18), encoded by k141_138_31.
- H2O + Two disacharide linked murein units, pentapeptide crosslinked tetrapeptide (A2pm->D-ala) (middle of chain) → Two linked disacharide pentapeptide and tetrapeptide murein units (uncrosslinked, middle of chain) in the periplasm. Murein D,D-endopeptidase (murein5px4p) (periplasm), encoded by k141_74_7.
- H2O + Three disacharide linked murein units (tetrapeptide crosslinked tetrapeptide (A2pm->D-ala) & tetrapeptide corsslinked tetrapeptide (A2pm->D-ala)) (middle of chain) → Three disacharide linked murein units (tetrapeptide crosslinked tetrapeptide (A2pm->D-ala), one uncrosslinked tetrapaptide) (middle of chain) in the periplasm. Murein D,D-endopeptidase (murein4px4px4p) (periplasm), encoded by k141_74_7.
- Three disacharide linked murein units (tetrapeptide crosslinked tetrapeptide (A2pm->D-ala), one uncrosslinked tetrapaptide) (middle of chain) → N-Acetyl-D-glucosamine(anhydrous)N-Acetylmuramyl-tetrapeptide + Two disacharide linked murein units, tetrapeptide corsslinked tetrapeptide (A2pm->D-ala) (middle of chain) in the periplasm. Murein lytic transglycosylase (murein4px4p4p) (periplasm), encoded by k141_19_76.
- N-Acetyl-D-glucosamine(anhydrous)N-Acetylmuramyl-tetrapeptide + H2O → L-alanine-D-glutamate-meso-2,6-diaminoheptanedioate-D-alanine + N-Acetyl-D-glucosamine(anhydrous)N-Acetylmuramic acid in the periplasm. N-Acetyl-D-glucosamine(anhydrous)N-Acetylmuramyl-tetrapeptide amidase (periplasm), encoded by k141_73_2.
- L-alanine-D-glutamate-meso-2,6-diaminoheptanedioate-D-alanine [periplasm] + ATP [cytosol] + H2O [cytosol] → L-alanine-D-glutamate-meso-2,6-diaminoheptanedioate-D-alanine [cytosol] + ADP [cytosol] + H+ [cytosol] + Phosphate [cytosol]. Tetrapeptide (LalaDgluMdapDala) transport via ABC system (periplasm), no gene assigned.
- L-alanine-D-glutamate-meso-2,6-diaminoheptanedioate-D-alanine + H2O → L-alanine-D-glutamate-meso-2,6-diaminoheptanedioate + D-Alanine in the cytosol. Tetrapeptide L,D-carboxypeptidase, encoded by k141_79_92.
- L-alanine-D-glutamate-meso-2,6-diaminoheptanedioate + ATP + UDP-N-acetylmuramate → ADP + H+ + Phosphate + UDP-N-acetylmuramoyl-L-alanyl-D-gamma-glutamyl-meso-2,6-diaminopimelate in the cytosol. UDP-N-acetylmuramate:L-alanyl-gamma-D-glutamyl-meso-diaminopimelate ligase, encoded by k141_84_39.
- L-alanine-D-glutamate-meso-2,6-diaminoheptanedioate-D-alanine + ATP + UDP-N-acetylmuramate → ADP + H+ + Phosphate + UDP-N-acetylmuramoyl-L-alanyl-D-gamma-glutamyl-meso-2,6-diaminopimelate-D-alanine in the cytosol. UDP-N-acetylmuramate:L-alanyl-gamma-D-glutamyl-meso-diaminopimelate-D-alanine ligase, encoded by k141_84_39.
- H2O + UDP-N-acetylmuramoyl-L-alanyl-D-gamma-glutamyl-meso-2,6-diaminopimelate-D-alanine → D-Alanine + UDP-N-acetylmuramoyl-L-alanyl-D-gamma-glutamyl-meso-2,6-diaminopimelate in the cytosol. UDP-N-acetylmuramoyl-L-alanyl-D-gamma-glutamyl-meso-2,6-diaminopimelate-D-alanine L,D-carboxypeptidase, encoded by k141_79_92.
- N-Acetyl-D-glucosamine(anhydrous)N-Acetylmuramic acid [periplasm] + H+ [periplasm] → N-Acetyl-D-glucosamine(anhydrous)N-Acetylmuramic acid [cytosol] + H+ [cytosol]. GlcNAc-anhMurNAc transport in via proton symport (periplasm), no gene assigned.
- N-Acetyl-D-glucosamine(anhydrous)N-Acetylmuramic acid + H2O → N-Acetyl-D-glucosamine + 1,6-anhydrous-N-Acetylmuramate in the cytosol. N-Acetyl-D-glucosamine(anhydrous)N-Acetylmuramyl beta -1,4-N-acetylglucosaminidase, encoded by k141_112_37 or k141_124_5 or k141_128_5.
- N-Acetyl-D-glucosamine + ATP → N-Acetyl-D-glucosamine 6-phosphate + ADP + H+ in the cytosol. N-acetylglucosamine kinase (EC 2.7.1.59), encoded by k141_85_41.
- 1,6-anhydrous-N-Acetylmuramate + ATP + H2O → N-acetylmuramate 6-phosphate + ADP + H+ in the cytosol. 1,6-anhydrous-N-Acetylmuramate kinase, no gene assigned.
- N-Acetyl-D-glucosamine(anhydrous)N-Acetylmuramyl-tetrapeptide [periplasm] + H+ [periplasm] → N-Acetyl-D-glucosamine(anhydrous)N-Acetylmuramyl-tetrapeptide [cytosol] + H+ [cytosol]. GlcNAc-anhMurNAc tetrapeptide transport in via proton symport (periplasm), no gene assigned.
- N-Acetyl-D-glucosamine(anhydrous)N-Acetylmuramyl-tetrapeptide + H2O → D-Alanine + N-Acetyl-D-glucosamine(anhydrous)N-Acetylmuramyl-tripeptide in the cytosol. N-Acetyl-D-glucosamine(anhydrous)N-Acetylmuramyl-tetrapeptide L,D-carboxypeptidase, encoded by k141_79_92.
- N-Acetyl-D-glucosamine(anhydrous)N-Acetylmuramyl-tripeptide + H2O → N-Acetyl-D-glucosamine + 1,6-anhydrous-N-Acetylmuramyl-tripeptide in the cytosol. N-Acetyl-D-glucosamine(anhydrous)N-Acetylmuramyl-tripeptide beta -1,4-N-acetylglucosaminidase, encoded by k141_112_37 or k141_124_5 or k141_128_5.
- 1,6-anhydrous-N-Acetylmuramyl-tripeptide + H2O → L-alanine-D-glutamate-meso-2,6-diaminoheptanedioate + 1,6-anhydrous-N-Acetylmuramate in the cytosol. Anhydrous-N-Acetylmuramyl-tripeptide amidase, no gene assigned.
- N-Acetyl-D-glucosamine(anhydrous)N-Acetylmuramyl-tetrapeptide + H2O → N-Acetyl-D-glucosamine + 1,6-anhydrous-N-Acetylmuramyl-tetrapeptide in the cytosol. N-Acetyl-D-glucosamine(anhydrous)N-Acetylmuramyl-tetrapeptide beta -1,4-N-acetylglucosaminidase, encoded by k141_112_37 or k141_124_5 or k141_128_5.
- 1,6-anhydrous-N-Acetylmuramyl-tetrapeptide + H2O → D-Alanine + 1,6-anhydrous-N-Acetylmuramyl-tripeptide in the cytosol. Anhydrous-N-Acetylmuramyl-tetrapeptide L,D-carboxypeptidase, encoded by k141_79_92.
- H2O + Two disacharide linked murein units, tetrapeptide corsslinked tetrapeptide (A2pm->D-ala) (middle of chain) → Two linked disacharide tetrapeptide murein units (uncrosslinked, middle of chain) in the periplasm. Murein D,D-endopeptidase (murein4px4p) (periplasm), encoded by k141_74_7.
- Two linked disacharide tetrapeptide murein units (uncrosslinked, middle of chain) → 2 N-Acetyl-D-glucosamine(anhydrous)N-Acetylmuramyl-tetrapeptide in the periplasm. Murein lytic transglycosylase (murein4p4p) (periplasm), encoded by k141_19_76.
- H2O + Two disacharide linked murein units, pentapeptide corsslinked tripeptide (A2pm->A2pm) (middle of chain) → Two linked disacharide pentapeptide and tripeptide murein units (uncrosslinked, middle of chain) in the periplasm. Murein L,D-endopeptidase (murein5px3p) (periplasm), encoded by k141_33_88 or k141_58_11 or k141_96_5.
- Two linked disacharide tetrapeptide and tripeptide murein units (uncrosslinked, middle of chain) → N-Acetyl-D-glucosamine(anhydrous)N-Acetylmuramyl-tripeptide + N-Acetyl-D-glucosamine(anhydrous)N-Acetylmuramyl-tetrapeptide in the periplasm. Murein lytic transglycosylase (murein4p3p) (periplasm), encoded by k141_19_76.
- N-Acetyl-D-glucosamine(anhydrous)N-Acetylmuramyl-tripeptide + H2O → L-alanine-D-glutamate-meso-2,6-diaminoheptanedioate + N-Acetyl-D-glucosamine(anhydrous)N-Acetylmuramic acid in the periplasm. N-Acetyl-D-glucosamine(anhydrous)N-Acetylmuramyl-tripeptide amidase (periplasm), encoded by k141_73_2.
- Two linked disacharide tripeptide murein units (uncrosslinked, middle of chain) → 2 N-Acetyl-D-glucosamine(anhydrous)N-Acetylmuramyl-tripeptide in the periplasm. Murein lytic transglycosylase (murein3p3p) (periplasm), encoded by k141_19_76.

Subsystem: Murein Recycling